One subsystem of 53345.74 (emmamglass/PATHGENN), a genome-scale metabolic model of Enterococcus durans: 6 reactions and 14 genes.
The model file names no subsystems; reactions are grouped by the subsystem or pathway that their identifiers have in BiGG, VMH, KEGG or MetaCyc, so a group may be only a fragment of its pathway.
The model names genes by KEGG entries, such as ljo:LJ_0195. These are probably homologs, not this organism's own genes.

1. Hexokinase, EC 2.7.1.1, 2.7.1.2
   D-Glucose + ATP <=> D-glucose-6-phosphate + ADP + H+  (cytosol)
   Genes: ljo:LJ_0195 or byi:BYI23_A007240 or myl:C3E77_01360 or jas:FJQ89_01375 or nmk:CHR53_03970 or bok:DM82_2243 or edu:LIU_09930 or pbh:AAW51_3022 or rgu:A4W93_04245

2. Myo-Inositol-1(Or 4)-Monophosphatase, EC 3.1.3.25
   Inositol 3-phosphate + H2O => Phosphate + L-Inositol  (cytosol)
   Genes: edu:LIU_07085

3. Dttp:Alpha-D-Glucose-1-Phosphate Thymidylyltransferase, EC 2.7.7.24
   Glucose-1-phosphate + TTP <=> PPi + dTDPglucose  (cytosol)
   Genes: edu:LIU_05415

4. Dtdp-Glucose 4,6-Dehydratase, EC 4.2.1.46
   dTDPglucose => dTDP-4-oxo-6-deoxy-D-glucose + H2O  (cytosol)
   Genes: edu:LIU_05425

5. dTDP-4-dehydro-6-deoxy-D-glucose 3,5-epimerase, EC 5.1.3.13
   dTDP-4-oxo-6-deoxy-D-glucose <=> dTDP-4-oxo-L-rhamnose  (cytosol)
   Genes: edu:LIU_05420

6. Dtdp-4-Dehydrorhamnose Reductase, EC 1.1.1.133
   NADPH + H+ + dTDP-4-oxo-L-rhamnose <=> dTDP-rhamnose + NADP  (cytosol)
   Genes: edu:LIU_05430

Subsystem: Streptomycin biosynthesis